# Glyoxylate and dicarboxylate metabolism - Chlamydia trachomatis L2/434/Bu(i)
KEGG pathway ctli00630
Organism: Chlamydia trachomatis L2/434/Bu(i) (Prokaryotes > Bacteria > Chlamydiota > Chlamydia)
The steps and any description are KEGG's general ones. This genome's genes are matched to them by orthology.
Only part of this genome's gene assignments is listed here.
Class: Metabolism > Carbohydrate metabolism

Reactions
  Glycine => L-Serine. 5,10-Methylenetetrahydrofolate + Glycine + H2O <=> Tetrahydrofolate + L-Serine (R00945, EC 2.1.2.1). Catalysed by glycine hydroxymethyltransferase: CTLINITIAL_03590.
  Glycine => Ammonia. Glycine + Tetrahydrofolate + NAD+ <=> 5,10-Methylenetetrahydrofolate + Ammonia + CO2 + NADH + H+ (R01221, EC 1.4.1.27). Catalysed by dihydrolipoyl dehydrogenase: CTLINITIAL_04270.
  (S)-Malate <=> Oxaloacetate. (S)-Malate + NAD+ <=> Oxaloacetate + NADH + H+ (R00342, EC 1.1.1.37). Catalysed by malate dehydrogenase: CTLINITIAL_03295.
